One subsystem of AGORA2 Staphylococcus aureus M1, a genome-scale metabolic model of Staphylococcus aureus M1, version 2.01: 3 reactions and 3 genes.

1. L-arabinitol:NADP oxidoreductase, EC 1.1.1.21
   L-arabinitol + NADP+ <-> L-arabinose + H+ + NADPH  (cytosol)
   Genes: BN843_RS09445 or BN843_RS03680
   MetaNetX MNXR757

2. L-ribulose-5-phosphate 3-epimerase, EC 5.1.3.22, 5.-.-.-
   L-Ribulose 5-phosphate <-> L-Xylulose 5-phosphate  (cytosol)
   Genes: 1305598.3.1113_38.peg
   MetaNetX MNXR5347

3. UDPglucoseNAD+ oxidoreductase, EC 1.1.1.22
   H2O + 2 NAD+ + UDPglucose <-> 3 H+ + 2 NADH + UDP-D-glucuronate  (cytosol)
   MetaNetX MNXR70030

Subsystem: Pentose and glucuronate interconversions